filtered-Reactions.tbl (DriesClose/Validation-PaRMMoSaHN): alpha-tomatine degradation
Organism: an organism or community that the file does not name
15 reactions and 10 genes.

1. cellobiose glucohydrolase, EC 3.2.1.21
   H2O + CELB => 2 beta-D-Glucose  (cytosol)
   Genes: KDHFCO_01005 or KDHFCO_02295 or KDHFCO_03965 or KDHFCO_05010 or KDHFCO_05015 or KDHFCO_05270 or KDHFCO_05495 or KDHFCO_07585 or KDHFCO_07590 or KDHFCO_09030

2. cellobiose glucohydrolase, EC 3.2.1.21
   H2O + CELB => 2 D-Glucose  (cytosol)
   Genes: KDHFCO_01005 or KDHFCO_02295 or KDHFCO_03965 or KDHFCO_05010 or KDHFCO_05015 or KDHFCO_05270 or KDHFCO_05495 or KDHFCO_07585 or KDHFCO_07590 or KDHFCO_09030

3. beta-glucosidase (methyl-alpha-D-glucoside), EC 3.2.1.21
   H2O + alpha-Methyl-D-glucoside <=> D-Glucose + Methanol  (cytosol)
   Genes: KDHFCO_01005 or KDHFCO_02295 or KDHFCO_03965 or KDHFCO_05010 or KDHFCO_05015 or KDHFCO_05270 or KDHFCO_05495 or KDHFCO_07585 or KDHFCO_07590 or KDHFCO_09030

4. beta-glucosidase, EC 3.2.1.21
   H2O + beta-Methylglucoside <=> D-Glucose + Methanol  (cytosol)
   Genes: KDHFCO_01005 or KDHFCO_02295 or KDHFCO_03965 or KDHFCO_05010 or KDHFCO_05015 or KDHFCO_05270 or KDHFCO_05495 or KDHFCO_07585 or KDHFCO_07590 or KDHFCO_09030

5. beta-D-Glucosyl-2-coumarinate glucohydrolase, EC 3.2.1.21
   H2O + beta-D-Glucosyl-2-coumarinate => D-Glucose + 2-Coumarinate  (cytosol)
   Genes: KDHFCO_01005 or KDHFCO_02295 or KDHFCO_03965 or KDHFCO_05010 or KDHFCO_05015 or KDHFCO_05270 or KDHFCO_05495 or KDHFCO_07585 or KDHFCO_07590 or KDHFCO_09030

6. D-Glucoside glucohydrolase, EC 3.2.1.21
   H2O + D-Glucoside => D-Glucose + ROH  (cytosol)
   Genes: KDHFCO_01005 or KDHFCO_02295 or KDHFCO_03965 or KDHFCO_05010 or KDHFCO_05015 or KDHFCO_05270 or KDHFCO_05495 or KDHFCO_07585 or KDHFCO_07590 or KDHFCO_09030

7. Cyanoglycoside glucohydrolase, EC 3.2.1.21
   H2O + Cyanoglycoside => D-Glucose + Cyanohydrin  (cytosol)
   Genes: KDHFCO_01005 or KDHFCO_02295 or KDHFCO_03965 or KDHFCO_05010 or KDHFCO_05015 or KDHFCO_05270 or KDHFCO_05495 or KDHFCO_07585 or KDHFCO_07590 or KDHFCO_09030

8. cellobiose glucohydrolase, EC 3.2.1.21
   H2O + beta-Cellobiose => 2 beta-D-Glucose  (cytosol)
   Genes: KDHFCO_01005 or KDHFCO_02295 or KDHFCO_03965 or KDHFCO_05010 or KDHFCO_05015 or KDHFCO_05270 or KDHFCO_05495 or KDHFCO_07585 or KDHFCO_07590 or KDHFCO_09030

9. cellobiose glucohydrolase, EC 3.2.1.21
   H2O + alpha-Cellobiose => 2 ALPHA-D-GLUCOSE  (cytosol)
   Genes: KDHFCO_01005 or KDHFCO_02295 or KDHFCO_03965 or KDHFCO_05010 or KDHFCO_05015 or KDHFCO_05270 or KDHFCO_05495 or KDHFCO_07585 or KDHFCO_07590 or KDHFCO_09030

10. Cyanoglycoside glucohydrolase, EC 3.2.1.21
   H2O + Cyanoglycoside => beta-D-Glucose + Cyanohydrin  (cytosol)
   Genes: KDHFCO_01005 or KDHFCO_02295 or KDHFCO_03965 or KDHFCO_05010 or KDHFCO_05015 or KDHFCO_05270 or KDHFCO_05495 or KDHFCO_07585 or KDHFCO_07590 or KDHFCO_09030

11. Cyanoglycoside glucohydrolase, EC 3.2.1.21
   H2O + Cyanoglycoside => Cyanohydrin + ALPHA-D-GLUCOSE  (cytosol)
   Genes: KDHFCO_01005 or KDHFCO_02295 or KDHFCO_03965 or KDHFCO_05010 or KDHFCO_05015 or KDHFCO_05270 or KDHFCO_05495 or KDHFCO_07585 or KDHFCO_07590 or KDHFCO_09030

12. beta-D-Glucosyl-2-coumarinate glucohydrolase, EC 3.2.1.21
   H2O + beta-D-Glucosyl-2-coumarinate => beta-D-Glucose + 2-Coumarinate  (cytosol)
   Genes: KDHFCO_01005 or KDHFCO_02295 or KDHFCO_03965 or KDHFCO_05010 or KDHFCO_05015 or KDHFCO_05270 or KDHFCO_05495 or KDHFCO_07585 or KDHFCO_07590 or KDHFCO_09030

13. beta-D-Glucosyl-2-coumarinate glucohydrolase, EC 3.2.1.21
   H2O + beta-D-Glucosyl-2-coumarinate => 2-Coumarinate + ALPHA-D-GLUCOSE  (cytosol)
   Genes: KDHFCO_01005 or KDHFCO_02295 or KDHFCO_03965 or KDHFCO_05010 or KDHFCO_05015 or KDHFCO_05270 or KDHFCO_05495 or KDHFCO_07585 or KDHFCO_07590 or KDHFCO_09030

14. 1,4-beta-D-Glucan glucohydrolase, EC 3.2.1.21
   H2O + Cellulose => beta-D-Glucose  (cytosol)
   Genes: KDHFCO_01005 or KDHFCO_02295 or KDHFCO_03965 or KDHFCO_05010 or KDHFCO_05015 or KDHFCO_05270 or KDHFCO_05495 or KDHFCO_07585 or KDHFCO_07590 or KDHFCO_09030

15. Extracellular cellulose degradation, EC 3.2.1.21
   499 H2O + Cellulose-e0 => 500 D-Glucose  (extracellular space)
   Genes: KDHFCO_01005 or KDHFCO_02295 or KDHFCO_03965 or KDHFCO_05010 or KDHFCO_05015 or KDHFCO_05270 or KDHFCO_05495 or KDHFCO_07585 or KDHFCO_07590 or KDHFCO_09030

Genes: KDHFCO_01005, KDHFCO_02295, KDHFCO_03965, KDHFCO_05010, KDHFCO_05015, KDHFCO_05270, KDHFCO_05495, KDHFCO_07585, KDHFCO_07590, KDHFCO_09030